One subsystem of Lactobacillus paracollinoides strain TMW 1.1995 (Tjmoutinho/Lactobacillus), a genome-scale metabolic model of Secundilactobacillus paracollinoides: 3 reactions and 2 genes.
The model file names no subsystems; reactions are grouped by the subsystem or pathway that their identifiers have in BiGG, VMH, KEGG or MetaCyc, so a group may be only a fragment of its pathway.

- H2O + Inositol 1-phosphate → Phosphate + L-Inositol in the cytosol. 1D-myo-Inositol 1-phosphate phosphohydrolase (EC 3.1.3.25), encoded by 240427_._21_._peg_._2473.
- H2O + Inositol 4-phosphate → Phosphate + L-Inositol in the cytosol. 1D-myo-Inositol 4-phosphate phosphohydrolase (EC 3.1.3.25), encoded by 240427_._21_._peg_._2473.
- H2O + DKDI → H+ + 5-Deoxy glucuronic acid in the cytosol. 3D-(3,5/4)-Trihydroxycyclohexane-1,2-dione acylhydrolase (decyclizing) (EC 3.7.1.-, 3.7.1.22), encoded by 240427_._21_._peg_._1736.

Genes: 240427_._21_._peg_._2473, 240427_._21_._peg_._1736

Subsystem: Inositol phosphate metabolism